Ascorbate and aldarate metabolism in Lactobacillus paracasei LPC 37
Subsystem of AGORA2 Lactobacillus paracasei LPC 37, a genome-scale metabolic model of Lactobacillus paracasei LPC 37, version 2.01. It holds 4 reactions and 4 genes.
Reactions are grouped by the subsystem they have in other AGORA2 strains.

- L-ascorbate-6-phosphate + Water => 3-keto-L-gulonate-6-phosphate + proton in the cytoplasm. L-ascorbate 6-phosphate lactonase (EC 3.1.1.-), encoded by LCALPC37_RS06265.
- D-Galactarate => 5-Dehydro-4-deoxy-D-glucarate + Water in the cytoplasm. galactarate dehydratase (EC 4.2.1.42), encoded by LCALPC37_RS06155 or WP_003607232.1.
- D-glucarate(2-) => 5-Dehydro-4-deoxy-D-glucarate + Water in the cytoplasm. glucarate dehydratase (EC 4.2.1.40), encoded by WP_003573139.1.
- D-glucarate(2-) => 2-Dehydro-3-deoxy-D-glucarate + Water in the cytoplasm. D-glucarate hydro-lyase (EC 4.2.1.40), encoded by WP_003573139.1.